Lactobacillus gasseri MV-22 (Tjmoutinho/Lactobacillus): Tyrosine metabolism
Organism: Lactobacillus gasseri
4 reactions and 3 genes.
The model file names no subsystems; reactions are grouped by the subsystem or pathway that their identifiers have in BiGG, VMH, KEGG or MetaCyc, so a group may be only a fragment of its pathway.

1. L-tyrosine carboxy-lyase (tyramine-forming), EC 4.1.1.25, 4.1.1.28
   H+ + L-Tyrosine → CO2 + Tyramine  (cytosol)
   Genes: 559301_._5_._peg_._168

2. 3,4-Dihydroxy-L-phenylalanine carboxy-lyase, EC 4.1.1.25, 4.1.1.28
   H+ + L-Dopa ⇌ CO2 + Dopamine  (cytosol)
   Genes: 559301_._5_._peg_._168

3. 4-Hydroxyphenylpyruvate:oxygen oxidoreductase (decarboxylating), EC 1.2.3.13
   O2 + 2 p-hydroxyphenylpyruvate ⇌ 2 CO2 + 2 4-Hydroxyphenylacetate  (cytosol)
   Genes: 559301_._5_._peg_._1702

4. 3,4-Dihydroxyphenylethyleneglycol:NAD+ oxidoreductase, EC 1.1.1.1
   NAD + 3,4-Dihydroxyphenylethyleneglycol ⇌ NADH + H+ + 3,4-Dihydroxymandelaldehyde  (cytosol)
   Genes: 559301_._5_._peg_._913